SRR9220699.asm1 (Gibbons-Lab/2021_microbiome_course_data): Sulfur metabolism
Organism: an organism or community that the file does not name
3 reactions and 2 genes.
The model file names no subsystems; reactions are grouped by the subsystem or pathway that their identifiers have in BiGG, VMH, KEGG or MetaCyc, so a group may be only a fragment of its pathway.

- Aminoacetaldehyde + H2O + NAD+ <-> Glycine + 2 H+ + NADH in the cytosol. Aminoacetaldehyde oxidation, encoded by k141_50_72.
- Adenosine 5'-phosphosulfate + Reduced thioredoxin -> AMP + 2 H+ + Sulfite + Oxidized thioredoxin in the cytosol. Adenosine 5'-phosphosulfate reductase; (EC 1.8.4.10), encoded by k141_74_21.
- Methanethiol + 3 H2O + 3 NADP+ <-> 4 H+ + Methanesulfonate + 3 NADPH in the cytosol. Metanesulfonate reductase  NADPH2 (EC 1.8.2.2), no gene assigned.

Genes: k141_50_72, k141_74_21